A KEGG organism pathway
Organism: Sulfurospirillum halorespirans (Prokaryotes > Bacteria > Campylobacterota > Sulfurospirillum) (part 2 of 6)
Projected from a reference pathway through KEGG orthologs, so not all of it need apply to this organism.

## Reaction sequence 11
Step 2: Citrate <=> Isocitrate. Citrate <=> cis-Aconitate + H2O (R01325, EC 4.2.1.3). Catalysed by aconitate hydratase 2 / 2-methylisocitrate dehydratase: SHALO_1559. Then: Isocitrate <=> cis-Aconitate + H2O (R01900, EC 4.2.1.3). Catalysed by aconitate hydratase 2 / 2-methylisocitrate dehydratase: SHALO_1559. Alternatively: Citrate <=> Isocitrate (R01324, EC 4.2.1.3). Catalysed by aconitate hydratase 2 / 2-methylisocitrate dehydratase: SHALO_1559.
Step 3: Isocitrate <=> 2-Oxoglutarate. Isocitrate + NADP+ <=> Oxalosuccinate + NADPH + H+ (R01899, EC 1.1.1.42). Catalysed by isocitrate dehydrogenase: SHALO_1419. Then: Oxalosuccinate <=> 2-Oxoglutarate + CO2 (R00268, EC 1.1.1.42). Catalysed by isocitrate dehydrogenase: SHALO_1419. Alternatively: Isocitrate + NADP+ <=> 2-Oxoglutarate + CO2 + NADPH + H+ (R00267, EC 1.1.1.42). Catalysed by isocitrate dehydrogenase: SHALO_1419.

## Reaction sequence 12
Step 1: D-Fructose 6-phosphate <=> D-Glucosamine 6-phosphate. L-Glutamine + D-Fructose 6-phosphate <=> L-Glutamate + D-Glucosamine 6-phosphate (R00768, EC 2.6.1.16). Catalysed by glutamine---fructose-6-phosphate transaminase (isomerizing): SHALO_2114.
Step 2: D-Glucosamine 6-phosphate <=> alpha-D-Glucosamine 1-phosphate. alpha-D-Glucosamine 1-phosphate <=> D-Glucosamine 6-phosphate (R02060, EC 5.4.2.10). Catalysed by phosphoglucosamine mutase: SHALO_0121.
Step 3: alpha-D-Glucosamine 1-phosphate <=> N-Acetyl-alpha-D-glucosamine 1-phosphate. Acetyl-CoA + alpha-D-Glucosamine 1-phosphate <=> CoA + N-Acetyl-alpha-D-glucosamine 1-phosphate (R05332, EC 2.3.1.157). Catalysed by bifunctional UDP-N-acetylglucosamine pyrophosphorylase / glucosamine-1-phosphate N-acetyltransferase: SHALO_1386.
Step 4: N-Acetyl-alpha-D-glucosamine 1-phosphate <=> UDP-N-acetyl-alpha-D-glucosamine. UTP + N-Acetyl-alpha-D-glucosamine 1-phosphate <=> Diphosphate + UDP-N-acetyl-alpha-D-glucosamine (R00416, EC 2.7.7.23). Catalysed by bifunctional UDP-N-acetylglucosamine pyrophosphorylase / glucosamine-1-phosphate N-acetyltransferase: SHALO_1386.
Step 5: UDP-N-acetyl-alpha-D-glucosamine <=> UDP-N-acetyl-3-(1-carboxyvinyl)-D-glucosamine. Phosphoenolpyruvate + UDP-N-acetyl-alpha-D-glucosamine <=> UDP-N-acetyl-3-(1-carboxyvinyl)-D-glucosamine + Orthophosphate (R00660, EC 2.5.1.7). Catalysed by UDP-N-acetylglucosamine 1-carboxyvinyltransferase: SHALO_1623.
Step 6: UDP-N-acetyl-3-(1-carboxyvinyl)-D-glucosamine <=> UDP-N-acetylmuramate. UDP-N-acetylmuramate + NAD+ <=> UDP-N-acetyl-3-(1-carboxyvinyl)-D-glucosamine + NADH + H+ (R03191, EC 1.3.1.98). Catalysed by UDP-N-acetylmuramate dehydrogenase: SHALO_2938. Alternatively: UDP-N-acetylmuramate + NADP+ <=> UDP-N-acetyl-3-(1-carboxyvinyl)-D-glucosamine + NADPH + H+ (R03192, EC 1.3.1.98). Catalysed by UDP-N-acetylmuramate dehydrogenase: SHALO_2938.

## Reaction sequence 13
Step 1: Chorismate <=> Anthranilate. Chorismate + Ammonia <=> Anthranilate + Pyruvate + H2O (R00985, EC 4.1.3.27). Catalysed by anthranilate synthase component I: SHALO_0742; anthranilate synthase component II: SHALO_2085. Alternatively: Chorismate + L-Glutamine <=> Anthranilate + Pyruvate + L-Glutamate (R00986, EC 4.1.3.27). Catalysed by anthranilate synthase component I: SHALO_0742; anthranilate synthase component II: SHALO_2085.
Step 2: Anthranilate <=> N-(5-Phospho-D-ribosyl)anthranilate. N-(5-Phospho-D-ribosyl)anthranilate + Diphosphate <=> Anthranilate + 5-Phospho-alpha-D-ribose 1-diphosphate (R01073, EC 2.4.2.18). Catalysed by anthranilate phosphoribosyltransferase: SHALO_1473.
Step 3: N-(5-Phospho-D-ribosyl)anthranilate <=> 1-(2-Carboxyphenylamino)-1-deoxy-D-ribulose 5-phosphate (R03509, EC 5.3.1.24). Catalysed by phosphoribosylanthranilate isomerase: SHALO_1987.
Step 4: 1-(2-Carboxyphenylamino)-1-deoxy-D-ribulose 5-phosphate <=> Indoleglycerol phosphate. 1-(2-Carboxyphenylamino)-1-deoxy-D-ribulose 5-phosphate <=> Indoleglycerol phosphate + CO2 + H2O (R03508, EC 4.1.1.48). Catalysed by indole-3-glycerol phosphate synthase: SHALO_1586.
Step 5: Indoleglycerol phosphate <=> L-Tryptophan. L-Serine + Indoleglycerol phosphate <=> L-Tryptophan + D-Glyceraldehyde 3-phosphate + H2O (R02722, EC 4.2.1.20). Catalysed by tryptophan synthase alpha chain: SHALO_0553; tryptophan synthase beta chain: SHALO_1097, SHALO_2111.

## Reaction sequence 14
Step 1: L-Aspartate <=> 4-Phospho-L-aspartate. Reaction R00480 (SHALO_1733), as in step 1 of reaction sequence 5.
Step 2: 4-Phospho-L-aspartate <=> L-Aspartate 4-semialdehyde. Reaction R02291 (SHALO_0401), as in step 2 of reaction sequence 5.
Step 3: L-Aspartate 4-semialdehyde <=> L-Homoserine. L-Homoserine + NAD+ <=> L-Aspartate 4-semialdehyde + NADH + H+ (R01773, EC 1.1.1.3). Catalysed by homoserine dehydrogenase: SHALO_0214. Alternatively: L-Homoserine + NADP+ <=> L-Aspartate 4-semialdehyde + NADPH + H+ (R01775, EC 1.1.1.3). Catalysed by homoserine dehydrogenase: SHALO_0214.
Step 4: L-Homoserine <=> O-Phospho-L-homoserine. ATP + L-Homoserine <=> ADP + O-Phospho-L-homoserine (R01771, EC 2.7.1.39). Catalysed by homoserine kinase: SHALO_0291.
Step 5: O-Phospho-L-homoserine <=> L-Threonine. O-Phospho-L-homoserine + H2O <=> L-Threonine + Orthophosphate (R01466, EC 4.2.3.1). Catalysed by threonine synthase: SHALO_1707.

## Reaction sequence 15
Step 1: UDP-N-acetyl-alpha-D-glucosamine <=> UDP-2-acetamido-2,6-dideoxy-beta-L-arabino-hexos-4-ulose. UDP-N-acetyl-alpha-D-glucosamine <=> UDP-2-acetamido-2,6-dideoxy-beta-L-arabino-hexos-4-ulose + H2O (R09697, EC 4.2.1.115). Catalysed by UDP-N-acetylglucosamine 4,6-dehydratase: SHALO_2907.
Step 2: UDP-2-acetamido-2,6-dideoxy-beta-L-arabino-hexos-4-ulose <=> UDP-4-amino-4,6-dideoxy-N-acetyl-beta-L-altrosamine. UDP-4-amino-4,6-dideoxy-N-acetyl-beta-L-altrosamine + 2-Oxoglutarate <=> UDP-2-acetamido-2,6-dideoxy-beta-L-arabino-hexos-4-ulose + L-Glutamate (R09825, EC 2.6.1.92). Catalysed by UDP-4-amino-4,6-dideoxy-L-N-acetyl-beta-L-altrosamine transaminase: SHALO_2908.
Step 3: UDP-4-amino-4,6-dideoxy-N-acetyl-beta-L-altrosamine <=> UDP-2,4-bis(acetamido)-2,4,6-trideoxy-beta-L-altropyranose. UDP-4-amino-4,6-dideoxy-N-acetyl-beta-L-altrosamine + Acetyl-CoA <=> UDP-2,4-bis(acetamido)-2,4,6-trideoxy-beta-L-altropyranose + CoA (R09842, EC 2.3.1.202). Catalysed by UDP-4-amino-4,6-dideoxy-N-acetyl-beta-L-altrosamine N-acetyltransferase: SHALO_2911.
Step 4: UDP-2,4-bis(acetamido)-2,4,6-trideoxy-beta-L-altropyranose <=> 2,4-Bis(acetamido)-2,4,6-trideoxy-beta-L-altropyranose. UDP-2,4-bis(acetamido)-2,4,6-trideoxy-beta-L-altropyranose + H2O <=> 2,4-Bis(acetamido)-2,4,6-trideoxy-beta-L-altropyranose + UDP (R09834, EC 3.6.1.57). Catalysed by UDP-2,4-diacetamido-2,4,6-trideoxy-beta-L-altropyranose hydrolase: SHALO_2910.
Step 5: 2,4-Bis(acetamido)-2,4,6-trideoxy-beta-L-altropyranose <=> Pseudaminic acid. 2,4-Bis(acetamido)-2,4,6-trideoxy-beta-L-altropyranose + Phosphoenolpyruvate + H2O <=> Pseudaminic acid + Orthophosphate (R09841, EC 2.5.1.97). Catalysed by pseudaminic acid synthase: SHALO_2912.
Step 6: Pseudaminic acid <=> CMP-pseudaminic acid. Pseudaminic acid + CTP <=> CMP-pseudaminic acid + Diphosphate (R09843, EC 2.7.7.81). Catalysed by pseudaminic acid cytidylyltransferase: SHALO_2909.

## Reaction sequence 16
Step 1: L-Glutamate <=> N-Acetyl-L-glutamate. Acetyl-CoA + L-Glutamate <=> CoA + N-Acetyl-L-glutamate (R00259, EC 2.3.1.1). Catalysed by amino-acid N-acetyltransferase: SHALO_0872; glutamate N-acetyltransferase / amino-acid N-acetyltransferase: SHALO_1989.
Step 2: N-Acetyl-L-glutamate <=> N-Acetyl-L-glutamate 5-phosphate. ATP + N-Acetyl-L-glutamate <=> ADP + N-Acetyl-L-glutamate 5-phosphate (R02649, EC 2.7.2.8). Catalysed by acetylglutamate kinase: SHALO_1706.
Step 3: N-Acetyl-L-glutamate 5-phosphate <=> N-Acetyl-L-glutamate 5-semialdehyde. N-Acetyl-L-glutamate 5-semialdehyde + Orthophosphate + NADP+ <=> N-Acetyl-L-glutamate 5-phosphate + NADPH + H+ (R03443, EC 1.2.1.38). Catalysed by N-acetyl-gamma-glutamyl-phosphate reductase: SHALO_0244.
Step 4: N-Acetyl-L-glutamate 5-semialdehyde <=> N-Acetylornithine. N-Acetylornithine + 2-Oxoglutarate <=> N-Acetyl-L-glutamate 5-semialdehyde + L-Glutamate (R02283, EC 2.6.1.11). Catalysed by acetylornithine/N-succinyldiaminopimelate aminotransferase: SHALO_1137.
Step 5: N-Acetylornithine <=> L-Ornithine. N-Acetylornithine + L-Glutamate <=> L-Ornithine + N-Acetyl-L-glutamate (R02282, EC 2.3.1.35). Catalysed by glutamate N-acetyltransferase / amino-acid N-acetyltransferase: SHALO_1989.

## Reaction sequence 17
Step 1: IMP <=> Xanthosine 5'-phosphate. IMP + NAD+ + H2O <=> Xanthosine 5'-phosphate + NADH + H+ (R01130, EC 1.1.1.205). Catalysed by IMP dehydrogenase: SHALO_0651.
Step 2: Xanthosine 5'-phosphate <=> GMP. ATP + Xanthosine 5'-phosphate + Ammonia <=> AMP + Diphosphate + GMP (R01230, EC 6.3.5.2). Catalysed by GMP synthase (glutamine-hydrolysing): SHALO_0766. Alternatively: ATP + Xanthosine 5'-phosphate + L-Glutamine + H2O <=> AMP + Diphosphate + GMP + L-Glutamate (R01231, EC 6.3.5.2). Catalysed by GMP synthase (glutamine-hydrolysing): SHALO_0766.
Step 3: GMP <=> GDP. ATP + GMP <=> ADP + GDP (R00332, EC 2.7.4.8). Catalysed by guanylate kinase: SHALO_0561.
Step 4: GDP <=> GTP. ATP + GDP <=> ADP + GTP (R00330, EC 2.7.4.6). Catalysed by nucleoside-diphosphate kinase: SHALO_0270.

## Reaction sequence 18
Step 1: UMP <=> UDP. ATP + UMP <=> ADP + UDP (R00158, EC 2.7.4.22). Catalysed by uridylate kinase: SHALO_0849.
Step 2: UDP <=> UTP. ATP + UDP <=> ADP + UTP (R00156, EC 2.7.4.6). Catalysed by nucleoside-diphosphate kinase: SHALO_0270.
Step 3: UTP <=> CTP. ATP + UTP + Ammonia <=> ADP + Orthophosphate + CTP (R00571, EC 6.3.4.2). Catalysed by CTP synthase: SHALO_0089. Alternatively: ATP + UTP + L-Glutamine + H2O <=> ADP + Orthophosphate + CTP + L-Glutamate (R00573, EC 6.3.4.2). Catalysed by CTP synthase: SHALO_0089.
Step 4: CTP <=> CDP. ATP + CDP <=> ADP + CTP (R00570, EC 2.7.4.6). Catalysed by nucleoside-diphosphate kinase: SHALO_0270.

## Reaction sequence 19
Step 1: L-Aspartate <=> Iminoaspartate. L-Aspartate + Oxygen <=> Iminoaspartate + Hydrogen peroxide (R00481, EC 1.4.3.16). Catalysed by L-aspartate oxidase: SHALO_0764.
Step 2: Iminoaspartate <=> Quinolinate. Quinolinate + 2 H2O + Orthophosphate <=> Iminoaspartate + Glycerone phosphate (R04292, EC 2.5.1.72). Catalysed by quinolinate synthase: SHALO_0283.
Step 3: Quinolinate <=> Nicotinate D-ribonucleotide. Nicotinate D-ribonucleotide + Diphosphate + CO2 <=> Quinolinate + 5-Phospho-alpha-D-ribose 1-diphosphate (R03348, EC 2.4.2.19). Catalysed by nicotinate-nucleotide pyrophosphorylase (carboxylating): SHALO_0284.
Step 4: Nicotinate D-ribonucleotide <=> Deamino-NAD+. ATP + Nicotinate D-ribonucleotide <=> Diphosphate + Deamino-NAD+ (R03005, EC 2.7.7.18). Catalysed by nicotinate-nucleotide adenylyltransferase: SHALO_0570.
Step 5: Deamino-NAD+ <=> NAD+. ATP + Deamino-NAD+ + Ammonia <=> AMP + Diphosphate + NAD+ (R00189, EC 6.3.1.5). Catalysed by NAD+ synthase: SHALO_1703.

## Reaction sequence 20
Step 1: L-Valine <=> 3-Methyl-2-oxobutanoic acid. Reaction R01214 (SHALO_0225), as in step 5 of reaction sequence 3.
Step 2: 3-Methyl-2-oxobutanoic acid <=> 2-Dehydropantoate. 5,10-Methylenetetrahydrofolate + 3-Methyl-2-oxobutanoic acid + H2O <=> Tetrahydrofolate + 2-Dehydropantoate (R01226, EC 2.1.2.11). Catalysed by 3-methyl-2-oxobutanoate hydroxymethyltransferase: SHALO_0551.
Step 3: 2-Dehydropantoate <=> (R)-Pantoate. (R)-Pantoate + NADP+ <=> 2-Dehydropantoate + NADPH + H+ (R02472, EC 1.1.1.169). Catalysed by 2-dehydropantoate 2-reductase: SHALO_1691.
Step 4: New starting compound: L-Aspartate <=> beta-Alanine. L-Aspartate <=> beta-Alanine + CO2 (R00489, EC 4.1.1.11). Catalysed by aspartate 1-decarboxylase: SHALO_2405.
Step 5: (R)-Pantoate + beta-Alanine <=> Pantothenate. ATP + (R)-Pantoate + beta-Alanine <=> AMP + Diphosphate + Pantothenate (R02473, EC 6.3.2.1). Catalysed by pantoate--beta-alanine ligase: SHALO_0586.

## Reaction sequence 21
Step 1: D-Fructose 6-phosphate + D-Glyceraldehyde 3-phosphate <=> D-Erythrose 4-phosphate + D-Xylulose 5-phosphate (R01067, EC 2.2.1.1). Catalysed by transketolase: SHALO_2401.
Step 2: D-Erythrose 4-phosphate + D-Fructose 6-phosphate <=> Sedoheptulose 7-phosphate + D-Glyceraldehyde 3-phosphate. Sedoheptulose 7-phosphate + D-Glyceraldehyde 3-phosphate <=> D-Erythrose 4-phosphate + D-Fructose 6-phosphate (R08575, EC 2.2.1.2). Catalysed by transaldolase: SHALO_0251.
Step 3: Sedoheptulose 7-phosphate + D-Glyceraldehyde 3-phosphate <=> D-Ribose 5-phosphate + D-Xylulose 5-phosphate (R01641, EC 2.2.1.1). Catalysed by transketolase: SHALO_2401.
Step 4: D-Xylulose 5-phosphate <=> D-Ribulose 5-phosphate. D-Ribulose 5-phosphate <=> D-Xylulose 5-phosphate (R01529, EC 5.1.3.1). Catalysed by ribulose-phosphate 3-epimerase: SHALO_1988.
Step 5: D-Ribulose 5-phosphate <=> D-Ribose 5-phosphate. D-Ribose 5-phosphate <=> D-Ribulose 5-phosphate (R01056, EC 5.3.1.6). Catalysed by ribose 5-phosphate isomerase B: SHALO_1100.

## Reaction sequence 22
Step 1: Pantothenate <=> D-4'-Phosphopantothenate. ATP + Pantothenate <=> ADP + D-4'-Phosphopantothenate (R03018, EC 2.7.1.33). Catalysed by type III pantothenate kinase: SHALO_0755.
Step 2: D-4'-Phosphopantothenate <=> (R)-4'-Phosphopantothenoyl-L-cysteine. CTP + D-4'-Phosphopantothenate + L-Cysteine <=> CMP + Diphosphate + (R)-4'-Phosphopantothenoyl-L-cysteine (R04231, EC 6.3.2.5). Catalysed by phosphopantothenoylcysteine decarboxylase / phosphopantothenate---cysteine ligase: SHALO_1385.
Step 3: (R)-4'-Phosphopantothenoyl-L-cysteine <=> Pantetheine 4'-phosphate. (R)-4'-Phosphopantothenoyl-L-cysteine <=> Pantetheine 4'-phosphate + CO2 (R03269, EC 4.1.1.36). Catalysed by phosphopantothenoylcysteine decarboxylase / phosphopantothenate---cysteine ligase: SHALO_1385.
Step 4: Pantetheine 4'-phosphate <=> Dephospho-CoA. ATP + Pantetheine 4'-phosphate <=> Diphosphate + Dephospho-CoA (R03035, EC 2.7.7.3). Catalysed by pantetheine-phosphate adenylyltransferase: SHALO_1617.
Step 5: Dephospho-CoA <=> CoA. ATP + Dephospho-CoA <=> ADP + CoA (R00130, EC 2.7.1.24). Catalysed by dephospho-CoA kinase: SHALO_0114.

## Reaction sequence 23
Step 1: Pimeloyl-[acyl-carrier protein] <=> 8-Amino-7-oxononanoate. Pimeloyl-[acyl-carrier protein] + L-Alanine <=> 8-Amino-7-oxononanoate + Acyl-carrier protein + CO2 (R10124, EC 2.3.1.47). Catalysed by 8-amino-7-oxononanoate synthase: SHALO_2048.
Step 2: New starting compound: Pimeloyl-CoA <=> 8-Amino-7-oxononanoate. Pimeloyl-CoA + L-Alanine <=> 8-Amino-7-oxononanoate + CoA + CO2 (R03210, EC 2.3.1.47). Catalysed by 8-amino-7-oxononanoate synthase: SHALO_2048.
Step 3: 8-Amino-7-oxononanoate <=> 7,8-Diaminononanoate. S-Adenosyl-L-methionine + 8-Amino-7-oxononanoate <=> S-Adenosyl-4-methylthio-2-oxobutanoate + 7,8-Diaminononanoate (R03231, EC 2.6.1.62). Catalysed by adenosylmethionine---8-amino-7-oxononanoate aminotransferase: SHALO_1790.
Step 4: 7,8-Diaminononanoate <=> Dethiobiotin. ATP + 7,8-Diaminononanoate + CO2 <=> ADP + Orthophosphate + Dethiobiotin (R03182, EC 6.3.3.3). Catalysed by dethiobiotin synthetase: SHALO_2022.
Step 5: Dethiobiotin <=> Biotin. Dethiobiotin + Sulfur donor + 2 S-Adenosyl-L-methionine + 2 e- + 2 H+ <=> Biotin + 2 L-Methionine + 2 5'-Deoxyadenosine (R01078, EC 2.8.1.6). Catalysed by biotin synthase: SHALO_2930.

## Reaction sequence 24
Step 1: GTP <=> (8S)-3',8-Cyclo-7,8-dihydroguanosine 5'-triphosphate. GTP + S-Adenosyl-L-methionine + Reduced acceptor <=> (8S)-3',8-Cyclo-7,8-dihydroguanosine 5'-triphosphate + 5'-Deoxyadenosine + L-Methionine + Acceptor (R09394, EC 4.1.99.22). Catalysed by GTP 3',8-cyclase: SHALO_0204.
Step 2: (8S)-3',8-Cyclo-7,8-dihydroguanosine 5'-triphosphate <=> Precursor Z. (8S)-3',8-Cyclo-7,8-dihydroguanosine 5'-triphosphate + H2O <=> Precursor Z + Diphosphate (R11372, EC 4.6.1.17). Catalysed by cyclic pyranopterin monophosphate synthase: SHALO_2968.
Step 3: Precursor Z <=> Molybdopterin. Precursor Z + 2 Thiocarboxy-[sulfur-carrier protein] <=> Molybdopterin + 2 Sulfur-carrier protein (R09395, EC 2.8.1.12). Catalysed by molybdopterin synthase catalytic subunit: SHALO_2771.
Step 4: Molybdopterin <=> Adenylated molybdopterin. ATP + Molybdopterin <=> Diphosphate + Adenylated molybdopterin (R09726, EC 2.7.7.75). Catalysed by molybdopterin adenylyltransferase: SHALO_1690.
Step 5: Adenylated molybdopterin <=> Molybdoenzyme molybdenum cofactor. Adenylated molybdopterin + Molybdate <=> Molybdoenzyme molybdenum cofactor + AMP + H2O (R09735, EC 2.10.1.1). Catalysed by molybdopterin molybdotransferase: SHALO_0205, SHALO_1622, SHALO_2770.

## Reaction sequence 25
Step 1: Chorismate <=> 3-[(1-Carboxyvinyl)oxy]benzoate. Chorismate <=> 3-[(1-Carboxyvinyl)oxy]benzoate + H2O (R10666, EC 4.2.1.151). Catalysed by chorismate dehydratase: SHALO_2892.
Step 2: 3-[(1-Carboxyvinyl)oxy]benzoate <=> 6-Amino-6-deoxyfutalosine. S-Adenosyl-L-methionine + 3-[(1-Carboxyvinyl)oxy]benzoate + H2O <=> 6-Amino-6-deoxyfutalosine + L-Methionine + HCO3- (R10667, EC 2.5.1.120). Catalysed by aminodeoxyfutalosine synthase: SHALO_2108.
Step 3: 6-Amino-6-deoxyfutalosine <=> Dehypoxanthine futalosine. 6-Amino-6-deoxyfutalosine + H2O <=> Dehypoxanthine futalosine + Adenine (R10668, EC 3.2.2.30). Catalysed by adenosylhomocysteine/aminodeoxyfutalosine nucleosidase: SHALO_0693.
Step 4: Dehypoxanthine futalosine <=> Cyclic dehypoxanthine futalosine. Dehypoxanthine futalosine + S-Adenosyl-L-methionine <=> Cyclic dehypoxanthine futalosine + 5'-Deoxyadenosine + L-Methionine (R08588, EC 1.21.98.1). Catalysed by cyclic dehypoxanthinyl futalosine synthase: SHALO_1108.
Step 5: Cyclic dehypoxanthine futalosine <=> 1,4-Dihydroxy-6-naphthoate. Cyclic dehypoxanthine futalosine <=> 1,4-Dihydroxy-6-naphthoate + Glycerone (R08589, EC 4.1.99.29). Catalysed by 5,8-dihydroxy-2-naphthoate synthase: SHALO_2936.

## Reaction sequence 26
Step 1: IMP <=> N6-(1,2-Dicarboxyethyl)-AMP. GTP + IMP + L-Aspartate <=> GDP + Orthophosphate + N6-(1,2-Dicarboxyethyl)-AMP (R01135, EC 6.3.4.4). Catalysed by adenylosuccinate synthase: SHALO_2395.
Step 2: N6-(1,2-Dicarboxyethyl)-AMP <=> AMP. N6-(1,2-Dicarboxyethyl)-AMP <=> Fumarate + AMP (R01083, EC 4.3.2.2). Catalysed by adenylosuccinate lyase: SHALO_0099.
Step 3: AMP <=> ADP. ATP + AMP <=> 2 ADP (R00127, EC 2.7.4.3). Catalysed by adenylate kinase: SHALO_0856.
Step 4: ADP <=> ATP. ATP + NDP <=> ADP + Nucleoside triphosphate (R00331, EC 2.7.4.6). Catalysed by nucleoside-diphosphate kinase: SHALO_0270.

## Reaction sequence 27
Step 1: D-Ribulose 5-phosphate <=> D-Arabinose 5-phosphate. D-Arabinose 5-phosphate <=> D-Ribulose 5-phosphate (R01530, EC 5.3.1.13). Catalysed by arabinose-5-phosphate isomerase: SHALO_0107.
Step 2: D-Arabinose 5-phosphate <=> 3-Deoxy-D-manno-octulosonate 8-phosphate. 3-Deoxy-D-manno-octulosonate 8-phosphate + Orthophosphate <=> Phosphoenolpyruvate + D-Arabinose 5-phosphate + H2O (R03254, EC 2.5.1.55). Catalysed by 2-dehydro-3-deoxyphosphooctonate aldolase (KDO 8-P synthase): SHALO_2193.
Step 3: 3-Deoxy-D-manno-octulosonate 8-phosphate <=> 3-Deoxy-D-manno-octulosonate. 3-Deoxy-D-manno-octulosonate 8-phosphate + H2O <=> 3-Deoxy-D-manno-octulosonate + Orthophosphate (R03350, EC 3.1.3.45). Catalysed by 3-deoxy-D-manno-octulosonate 8-phosphate phosphatase (KDO 8-P phosphatase): SHALO_0868.
Step 4: 3-Deoxy-D-manno-octulosonate <=> CMP-3-deoxy-D-manno-octulosonate. CTP + 3-Deoxy-D-manno-octulosonate <=> Diphosphate + CMP-3-deoxy-D-manno-octulosonate (R03351, EC 2.7.7.38). Catalysed by 3-deoxy-manno-octulosonate cytidylyltransferase (CMP-KDO synthetase): SHALO_1708.

## Reaction sequence 28
Step 1: 3-Methyl-2-oxobutanoic acid + Acetyl-CoA <=> alpha-Isopropylmalate. alpha-Isopropylmalate + CoA <=> Acetyl-CoA + 3-Methyl-2-oxobutanoic acid + H2O (R01213, EC 2.3.3.13). Catalysed by 2-isopropylmalate synthase: SHALO_0985, SHALO_2201.
Step 2: alpha-Isopropylmalate => (2R,3S)-3-Isopropylmalate. alpha-Isopropylmalate <=> 2-Isopropylmaleate + H2O (R03968, EC 4.2.1.33). Catalysed by 3-isopropylmalate/(R)-2-methylmalate dehydratase large subunit: SHALO_0017, SHALO_2960; 3-isopropylmalate/(R)-2-methylmalate dehydratase small subunit: SHALO_0018, SHALO_1904. Then: (2R,3S)-3-Isopropylmalate <=> 2-Isopropylmaleate + H2O (R04001, EC 4.2.1.33). Catalysed by 3-isopropylmalate/(R)-2-methylmalate dehydratase large subunit: SHALO_0017, SHALO_2960; 3-isopropylmalate/(R)-2-methylmalate dehydratase small subunit: SHALO_0018, SHALO_1904.
Step 3: (2R,3S)-3-Isopropylmalate <=> 4-Methyl-2-oxopentanoate. (2R,3S)-3-Isopropylmalate + NAD+ <=> (2S)-2-Isopropyl-3-oxosuccinate + NADH + H+ (R04426, EC 1.1.1.85). Catalysed by 3-isopropylmalate dehydrogenase: SHALO_1903. Then: 4-Methyl-2-oxopentanoate + CO2 <=> (2S)-2-Isopropyl-3-oxosuccinate (R01652). Non-enzymatic.

## Reaction sequence 29 (genes listed for only part of it)
Step 1: Acetyl-CoA <=> Malonyl-CoA. ATP + Acetyl-CoA + HCO3- <=> ADP + Orthophosphate + Malonyl-CoA (R00742, EC 6.4.1.2). Catalysed by acetyl-CoA carboxylase, biotin carboxylase subunit: SHALO_2898; acetyl-CoA carboxylase carboxyl transferase subunit alpha: SHALO_2274; acetyl-CoA carboxylase carboxyl transferase subunit beta: SHALO_0699; acetyl-CoA carboxylase biotin carboxyl carrier protein: SHALO_2899.
Step 2: Malonyl-CoA <=> Malonyl-[acyl-carrier protein]. Malonyl-CoA + Acyl-carrier protein <=> CoA + Malonyl-[acyl-carrier protein] (R01626, EC 2.3.1.39). Catalysed by [acyl-carrier-protein] S-malonyltransferase: SHALO_0692.
Step 3: From the substrate of step 1: Acetyl-CoA <=> Acetyl-[acyl-carrier protein]. Reaction R01624. No gene is listed for this step.
Step 4: Acetyl-[acyl-carrier protein] + Malonyl-[acyl-carrier protein] <=> Acetoacetyl-[acp]. Reaction R04355 (SHALO_2724, SHALO_2275), as in step 1 of reaction sequence 1.
Alternative to steps 3-4: Acetyl-CoA + Malonyl-[acyl-carrier protein] <=> Acetoacetyl-[acp]. Acetyl-CoA + Malonyl-[acyl-carrier protein] <=> Acetoacetyl-[acp] + CoA + CO2 (R10707, EC 2.3.1.180). Catalysed by 3-oxoacyl-[acyl-carrier-protein] synthase III: SHALO_0274.

## Reaction sequence 30
Step 1: D-Glucose 1-phosphate <=> dTDP-glucose. dTTP + D-Glucose 1-phosphate <=> Diphosphate + dTDP-glucose (R02328, EC 2.7.7.24). Catalysed by glucose-1-phosphate thymidylyltransferase: SHALO_2235, SHALO_2289.
Step 2: dTDP-glucose <=> dTDP-4-oxo-6-deoxy-D-glucose. dTDP-glucose <=> dTDP-4-oxo-6-deoxy-D-glucose + H2O (R06513, EC 4.2.1.46). Catalysed by dTDP-glucose 4,6-dehydratase: SHALO_2234, SHALO_2286, SHALO_2921.
Step 3: dTDP-4-oxo-6-deoxy-D-glucose <=> dTDP-4-dehydro-beta-L-rhamnose (R06514, EC 5.1.3.13). Catalysed by dTDP-4-dehydrorhamnose 3,5-epimerase: SHALO_2288.
Step 4: dTDP-4-dehydro-beta-L-rhamnose <=> dTDP-L-rhamnose. dTDP-L-rhamnose + NADP+ <=> dTDP-4-dehydro-beta-L-rhamnose + NADPH + H+ (R02777, EC 1.1.1.133). Catalysed by dTDP-4-dehydrorhamnose reductase: SHALO_2287.

## Reaction sequence 31
Step 1: 5-(2-Hydroxyethyl)-4-methylthiazole <=> 4-Methyl-5-(2-phosphooxyethyl)thiazole. ATP + 5-(2-Hydroxyethyl)-4-methylthiazole <=> ADP + 4-Methyl-5-(2-phosphooxyethyl)thiazole (R04448, EC 2.7.1.50). Catalysed by hydroxyethylthiazole kinase: SHALO_1327.
Step 2: New starting compound: 4-Amino-5-hydroxymethyl-2-methylpyrimidine <=> 4-Amino-2-methyl-5-(phosphooxymethyl)pyrimidine. ATP + 4-Amino-5-hydroxymethyl-2-methylpyrimidine <=> ADP + 4-Amino-2-methyl-5-(phosphooxymethyl)pyrimidine (R03471, EC 2.7.1.49). Catalysed by hydroxymethylpyrimidine/phosphomethylpyrimidine kinase: SHALO_1325.
Step 3: 4-Amino-2-methyl-5-(phosphooxymethyl)pyrimidine <=> 4-Amino-5-hydroxymethyl-2-methylpyrimidine diphosphate. ATP + 4-Amino-2-methyl-5-(phosphooxymethyl)pyrimidine <=> ADP + 4-Amino-5-hydroxymethyl-2-methylpyrimidine diphosphate (R04509, EC 2.7.4.7). Catalysed by hydroxymethylpyrimidine/phosphomethylpyrimidine kinase: SHALO_1325.
Step 4: 4-Amino-5-hydroxymethyl-2-methylpyrimidine diphosphate + 4-Methyl-5-(2-phosphooxyethyl)thiazole <=> Thiamin monophosphate. 4-Amino-5-hydroxymethyl-2-methylpyrimidine diphosphate + 4-Methyl-5-(2-phosphooxyethyl)thiazole <=> Diphosphate + Thiamin monophosphate (R03223, EC 2.5.1.3). Catalysed by thiamine-phosphate pyrophosphorylase: SHALO_1072, SHALO_1376.

## Reaction sequence 32
Step 1: L-Glutamate <=> L-Glutamyl 5-phosphate. ATP + L-Glutamate <=> ADP + L-Glutamyl 5-phosphate (R00239, EC 2.7.2.11). Catalysed by glutamate 5-kinase: SHALO_0672.
Step 2: L-Glutamyl 5-phosphate <=> L-Glutamate 5-semialdehyde. L-Glutamate 5-semialdehyde + Orthophosphate + NADP+ <=> L-Glutamyl 5-phosphate + NADPH + H+ (R03313, EC 1.2.1.41). Catalysed by glutamate-5-semialdehyde dehydrogenase: SHALO_1580.
Step 3: L-Glutamate 5-semialdehyde <=> (S)-1-Pyrroline-5-carboxylate. L-Glutamate 5-semialdehyde <=> (S)-1-Pyrroline-5-carboxylate + H2O (R03314). Non-enzymatic.
Step 4: (S)-1-Pyrroline-5-carboxylate <=> L-Proline. L-Proline + NADP+ <=> (S)-1-Pyrroline-5-carboxylate + NADPH + H+ (R01251, EC 1.5.1.2). Catalysed by pyrroline-5-carboxylate reductase: SHALO_2168.

## Reaction sequence 33
Step 1: Nitrate <=> Nitrite. Nitrite + Acceptor + H2O <=> Nitrate + Reduced acceptor (R00798, EC 1.7.99.-). Catalysed by nitrate reductase (cytochrome): SHALO_0949; nitrate reductase (cytochrome), electron transfer subunit: SHALO_0952. Alternatively: 2 Ferrocytochrome + Nitrate <=> 2 Ferricytochrome + Nitrite + H2O (R03071, EC 1.9.6.1). Catalysed by nitrate reductase (cytochrome): SHALO_0949.
Step 2: Nitrite <=> Ammonia. Ammonia + 2 H2O + 6 Ferricytochrome c <=> Nitrite + 6 Ferrocytochrome c + 6 H+ (R05712, EC 1.7.2.2). Catalysed by nitrite reductase (cytochrome c-552): SHALO_0906; cytochrome c nitrite reductase small subunit: SHALO_0916.

## Reaction sequence 34
Step 1: Phosphatidate <=> CDP-diacylglycerol. CTP + Phosphatidate <=> Diphosphate + CDP-diacylglycerol (R01799, EC 2.7.7.41). Catalysed by phosphatidate cytidylyltransferase: SHALO_2949.
Step 2: CDP-diacylglycerol <=> Phosphatidylserine. CDP-diacylglycerol + L-Serine <=> CMP + Phosphatidylserine (R01800, EC 2.7.8.8). Catalysed by CDP-diacylglycerol---serine O-phosphatidyltransferase: SHALO_2202.
Step 3: Phosphatidylserine <=> Phosphatidylethanolamine. Phosphatidylserine <=> Phosphatidylethanolamine + CO2 (R02055, EC 4.1.1.65). Catalysed by phosphatidylserine decarboxylase: SHALO_0979, SHALO_2203.

## Reaction sequence 35
Step 1: Carbamoyl phosphate + L-Ornithine <=> L-Citrulline. Carbamoyl phosphate + L-Ornithine <=> Orthophosphate + L-Citrulline (R01398, EC 2.1.3.3). Catalysed by ornithine carbamoyltransferase: SHALO_0527.
Step 2: L-Citrulline + L-Aspartate <=> N-(L-Arginino)succinate. ATP + L-Citrulline + L-Aspartate <=> AMP + Diphosphate + N-(L-Arginino)succinate (R01954, EC 6.3.4.5). Catalysed by argininosuccinate synthase: SHALO_1471.
Step 3: N-(L-Arginino)succinate <=> L-Arginine + Fumarate. N-(L-Arginino)succinate <=> Fumarate + L-Arginine (R01086, EC 4.3.2.1). Catalysed by argininosuccinate lyase: SHALO_0796.

## Reaction sequence 36
Step 1: L-Serine <=> O-Acetyl-L-serine. L-Serine + Acetyl-CoA <=> O-Acetyl-L-serine + CoA (R00586, EC 2.3.1.30). Catalysed by serine O-acetyltransferase: SHALO_1613.
Step 2: O-Acetyl-L-serine + Hydrogen sulfide <=> L-Cysteine. O-Acetyl-L-serine + Hydrogen sulfide <=> L-Cysteine + Acetate (R00897, EC 2.5.1.47). Catalysed by cysteine synthase: SHALO_1686.

## Reaction sequence 37
Step 1: Acetyl-CoA <=> Acetyl phosphate. Acetyl-CoA + Orthophosphate <=> CoA + Acetyl phosphate (R00230, EC 2.3.1.8). Catalysed by phosphate acetyltransferase: SHALO_1453.
Step 2: Acetyl phosphate <=> Acetate. ATP + Acetate <=> ADP + Acetyl phosphate (R00315, EC 2.7.2.1). Catalysed by acetate kinase: SHALO_1454.

## Reaction sequence 38
Step 1: L-Proline <=> (S)-1-Pyrroline-5-carboxylate. L-Proline + Quinone <=> (S)-1-Pyrroline-5-carboxylate + Hydroquinone (R01253, EC 1.5.5.2). Catalysed by RHH-type transcriptional regulator, proline utilization regulon repressor / proline dehydrogenase / delta 1-pyrroline-5-carboxylate dehydrogenase: SHALO_0464.
Step 2: (S)-1-Pyrroline-5-carboxylate <=> L-Glutamate 5-semialdehyde. L-Glutamate 5-semialdehyde <=> (S)-1-Pyrroline-5-carboxylate + H2O (R03314). Non-enzymatic.
Step 3: L-Glutamate 5-semialdehyde <=> L-Glutamate. L-Glutamate 5-semialdehyde + NADP+ + H2O <=> L-Glutamate + NADPH + H+ (R13148, EC 1.2.1.88). Catalysed by RHH-type transcriptional regulator, proline utilization regulon repressor / proline dehydrogenase / delta 1-pyrroline-5-carboxylate dehydrogenase: SHALO_0464.

## Reaction sequence 39
Step 1: GDP-mannose <=> GDP-4-dehydro-6-deoxy-D-mannose. GDP-mannose <=> GDP-4-dehydro-6-deoxy-D-mannose + H2O (R00888, EC 4.2.1.47). Catalysed by GDPmannose 4,6-dehydratase: SHALO_2230.
Step 2: GDP-4-dehydro-6-deoxy-D-mannose <=> GDP-L-fucose. GDP-L-fucose + NADP+ <=> GDP-4-dehydro-6-deoxy-D-mannose + NADPH + H+ (R05692, EC 1.1.1.271). Catalysed by GDP-L-fucose synthase: SHALO_2228.

## Reaction sequence 40
Step 1: UDP-glucose <=> UDP-glucuronate. UDP-glucose + H2O + 2 NAD+ <=> UDP-glucuronate + 2 NADH + 2 H+ (R00286, EC 1.1.1.22). Catalysed by UDPglucose 6-dehydrogenase: SHALO_2232.
Step 2: UDP-glucuronate <=> UDP-D-galacturonate (R01385, EC 5.1.3.6). Catalysed by UDP-glucuronate 4-epimerase: SHALO_2913.

## Reaction sequence 41 (genes listed for only part of it)
Step 1: Acetyl-CoA + Oxaloacetate <=> Citrate. Reaction R00351 (SHALO_2931, SHALO_1940), as in step 1 of reaction sequence 11.
Step 2: Citrate <=> Isocitrate. Reaction R01325 (SHALO_1559), as in step 2 of reaction sequence 11. Then: Reaction R01900 (SHALO_1559), as in step 2 of reaction sequence 11. Alternatively: Reaction R01324 (SHALO_1559), as in step 2 of reaction sequence 11.
Step 3: Isocitrate <=> 2-Oxoglutarate. Reaction R01899 (SHALO_1419), as in step 3 of reaction sequence 11. Then: Reaction R00268 (SHALO_1419), as in step 3 of reaction sequence 11. Alternatively: Reaction R00267 (SHALO_1419), as in step 3 of reaction sequence 11.
Step 4: 2-Oxoglutarate + Enzyme N6-(lipoyl)lysine => [Dihydrolipoyllysine-residue succinyltransferase] S-succinyldihydrolipoyllysine. Reaction R00621 then R03316 or R01700. No gene is listed for this step.
Step 5: [Dihydrolipoyllysine-residue succinyltransferase] S-succinyldihydrolipoyllysine => Succinyl-CoA + Enzyme N6-(dihydrolipoyl)lysine. Reaction R02570. No gene is listed for this step.
Step 6: Enzyme N6-(dihydrolipoyl)lysine <=> Enzyme N6-(lipoyl)lysine. Reaction R07618. No gene is listed for this step.

This pathway is Metabolic pathways - Sulfurospirillum halorespirans.
KEGG pathway shal01100
